Methane metabolism in Salmonella enterica subsp enterica serovar Montevideo str 609460
Subsystem of AGORA2 Salmonella enterica subsp enterica serovar Montevideo str 609460, a genome-scale metabolic model of Salmonella enterica subsp enterica serovar Montevideo str 609460, version 2.01. It holds 5 reactions and 5 genes.

1. 6-phospho-3-hexuloisomerase (6P3HXI), EC 5.3.1.27
   D-arabino-6-Phospho-hex-3-ulose <-> D-Fructose 6-phosphate  (cytosol)
   Genes: WP_001149561.1 or SEEM460_RS41805

2. alpha,beta-Dihydroxyethyl-TPP:formaldehyde glycolaldehydetransferase (FALDGAT)
   alpha,beta-Dihydroxyethyl-ThDP + formaldehyde <-> glycerone + H+ + Thiamine diphosphate  (cytosol)
   Genes: WP_000006768.1

3. D-Xylulose-5-phosphate:formaldehyde glycolaldehydetransferase (X5PGAT)
   formaldehyde + D-xylulose 5-phosphate(2-) <-> glycerone + Glyceraldehyde 3-phosphate  (cytosol)
   Genes: WP_000006768.1

4. formaldehyde dehydrogenase (FALDH2), EC 1.1.1, 1.1.1.284
   hydroxymethylglutathione + NAD+ <-> S-formylglutathionate(1-) + H+ + NADH  (cytosol)
   Genes: SEEM460_RS27370

5. S-(hydroxymethyl)glutathione:NADP+ oxidoreductase (SHMGTyOX), EC 1.1.1.284
   S-(hydroxymethyl)glutathione(1-) + NADP+ <-> S-formylglutathionate(1-) + H+ + NADPH  (cytosol)
   Genes: WP_000646115.1 or SEEM460_RS27370